A KEGG organism pathway
Organism: Lagenorhynchus albirostris (white-beaked dolphin) (Eukaryotes > Animals > Mammals > Artiodactyla)
Genes are placed on KEGG's reference pathway by orthology. The organism may not use every step.

[Reaction sequence 1]
(1) Oxaloacetate + Acetyl-CoA => Citrate. Citrate + CoA <=> Acetyl-CoA + H2O + Oxaloacetate (R00351, EC 2.3.3.1). Catalysed by citrate synthase: CS (132529418).
(2) Citrate => Isocitrate. Citrate <=> cis-Aconitate + H2O (R01325, EC 4.2.1.3). Catalysed by aconitate hydratase: ACO1 (132523705), ACO2 (132528662). Then: Isocitrate <=> cis-Aconitate + H2O (R01900, EC 4.2.1.3). Catalysed by aconitate hydratase: ACO1, ACO2. Alternatively: Citrate <=> Isocitrate (R01324, EC 4.2.1.3). Catalysed by aconitate hydratase: ACO1, ACO2.
(3) Isocitrate => 2-Oxoglutarate. Isocitrate + NADP+ <=> Oxalosuccinate + NADPH + H+ (R01899, EC 1.1.1.42). Catalysed by isocitrate dehydrogenase: IDH1 (132522130), IDH2 (132525635). Then: Oxalosuccinate <=> 2-Oxoglutarate + CO2 (R00268, EC 1.1.1.42). Catalysed by isocitrate dehydrogenase: IDH1, IDH2. Alternatively: Isocitrate + NADP+ <=> 2-Oxoglutarate + CO2 + NADPH + H+ (R00267, EC 1.1.1.42). Catalysed by isocitrate dehydrogenase: IDH1, IDH2. Alternatively: Isocitrate + NAD+ <=> 2-Oxoglutarate + CO2 + NADH + H+ (R00709, EC 1.1.1.41). Catalysed by isocitrate dehydrogenase (NAD+): IDH3B (132506428), IDH3G (132513914), IDH3A (132523643), 132525897.

[Further reactions]
3-Methyl-2-oxobutanoic acid <=> L-Valine. L-Valine + 2-Oxoglutarate <=> 3-Methyl-2-oxobutanoic acid + L-Glutamate (R01214, EC 2.6.1.42). Catalysed by branched-chain amino acid aminotransferase: BCAT2 (132509930), BCAT1 (132529059).
(S)-3-Methyl-2-oxopentanoic acid <=> L-Isoleucine. L-Isoleucine + 2-Oxoglutarate <=> (S)-3-Methyl-2-oxopentanoic acid + L-Glutamate (R02199, EC 2.6.1.42). Catalysed by branched-chain amino acid aminotransferase: BCAT2, BCAT1.
L-Glutamate => N-Acetyl-L-glutamate. Acetyl-CoA + L-Glutamate <=> CoA + N-Acetyl-L-glutamate (R00259, EC 2.3.1.1). Catalysed by N-acetylglutamate synthase: NAGS (132512037).
N-Acetylornithine => L-Ornithine. N-Acetylornithine + H2O <=> Acetate + L-Ornithine (R00669, EC 3.5.1.14). Catalysed by aminoacylase: ACY1 (132526952).
2-Oxoglutarate <=> L-Glutamate. L-Alanine + 2-Oxoglutarate <=> Pyruvate + L-Glutamate (R00258, EC 2.6.1.2). Catalysed by alanine transaminase: GPT (132508305), GPT2 (132509194).
Links 2-Oxoglutarate + L-Phenylalanine and L-Glutamate + Phenylpyruvate. L-Phenylalanine + 2-Oxoglutarate <=> Phenylpyruvate + L-Glutamate (R00694, EC 2.6.1.1). Catalysed by aspartate aminotransferase, cytoplasmic: GOT1 (132507097), GOT1L1 (132512733); aspartate aminotransferase, mitochondrial: GOT2 (132510268).
Links 2-Oxoglutarate + L-Tyrosine and L-Glutamate + 3-(4-Hydroxyphenyl)pyruvate. L-Tyrosine + 2-Oxoglutarate <=> 3-(4-Hydroxyphenyl)pyruvate + L-Glutamate (R00734, EC 2.6.1.1). Catalysed by aspartate aminotransferase, cytoplasmic: GOT1, GOT1L1; aspartate aminotransferase, mitochondrial: GOT2.
2-Oxoglutarate => Succinyl-CoA. 2-Oxoglutarate + CoA + NAD+ <=> Succinyl-CoA + CO2 + NADH + H+ (R08549, EC 1.2.1.105). Catalysed by 2-oxoglutarate dehydrogenase E1 component: OGDHL (132506887), OGDH (132524879); dihydrolipoyl dehydrogenase: 132514715, DLD (132524830); 2-oxoglutarate dehydrogenase E2 component (dihydrolipoamide succinyltransferase): DLST (132512977).
2-Oxoadipate => Glutaryl-CoA. 2-Oxoadipate + CoA + NAD+ <=> Glutaryl-CoA + CO2 + NADH + H+ (R01933, EC 1.2.1.-). Catalysed by dihydrolipoyl dehydrogenase: 132514715, DLD; 2-oxoglutarate dehydrogenase E2 component (dihydrolipoamide succinyltransferase): DLST; 2-oxoadipate dehydrogenase E1 component: DHTKD1 (132526273).
2-Oxoadipate <=> L-2-Aminoadipate. L-2-Aminoadipate + 2-Oxoglutarate <=> 2-Oxoadipate + L-Glutamate (R01939, EC 2.6.1.39). Catalysed by kynurenine/2-aminoadipate aminotransferase: 132523064.
Pyruvate => Acetyl-CoA. Pyruvate + CoA + NAD+ <=> Acetyl-CoA + CO2 + NADH + H+ (R00209, EC 1.2.1.104). Catalysed by pyruvate dehydrogenase E1 component subunit alpha: 132513855, PDHA1 (132513856), PDHA2 (132519185); pyruvate dehydrogenase E1 component subunit beta: PDHB (132526884); dihydrolipoyl dehydrogenase: 132514715, DLD; pyruvate dehydrogenase E2 component (dihydrolipoyllysine-residue acetyltransferase): DLAT (132526303).
3-Methyl-2-oxobutanoic acid => 2-Methylpropanoyl-CoA. 3-Methyl-2-oxobutanoic acid + CoA + NAD+ <=> 2-Methylpropanoyl-CoA + CO2 + NADH + H+ (R01210, EC 1.2.1.25). Catalysed by 2-oxoisovalerate dehydrogenase E1 component subunit alpha: BCKDHA (132510416); 2-oxoisovalerate dehydrogenase E1 component subunit beta: BCKDHB (132530419); dihydrolipoyl dehydrogenase: 132514715, DLD; 2-oxoisovalerate dehydrogenase E2 component (dihydrolipoyl transacylase): DBT (132514586).
2-Oxobutanoate <=> (S)-2-Aminobutanoate. (S)-2-Aminobutanoate + 2-Oxoglutarate <=> 2-Oxobutanoate + L-Glutamate (R10991, EC 2.6.1.42). Catalysed by branched-chain amino acid aminotransferase: BCAT2, BCAT1.
2-Oxobutanoate <=> (S)-2-Aminobutanoate. L-Alanine + 2-Oxobutanoate <=> Pyruvate + (S)-2-Aminobutanoate (R10992, EC 2.6.1.44). Catalysed by alanine-glyoxylate transaminase / (R)-3-amino-2-methylpropionate-pyruvate transaminase: AGXT2 (132518003).
(S)-3-Methyl-2-oxopentanoic acid => (S)-2-Methylbutanoyl-CoA. (S)-3-Methyl-2-oxopentanoic acid + CoA + NAD+ <=> (S)-2-Methylbutanoyl-CoA + CO2 + NADH + H+ (R03171, EC 1.2.1.25). Catalysed by 2-oxoisovalerate dehydrogenase E1 component subunit alpha: BCKDHA; 2-oxoisovalerate dehydrogenase E1 component subunit beta: BCKDHB; dihydrolipoyl dehydrogenase: 132514715, DLD; 2-oxoisovalerate dehydrogenase E2 component (dihydrolipoyl transacylase): DBT.
Oxaloacetate <=> L-Aspartate. L-Aspartate + 2-Oxoglutarate <=> Oxaloacetate + L-Glutamate (R00355, EC 2.6.1.1). Catalysed by aspartate aminotransferase, cytoplasmic: GOT1, GOT1L1; aspartate aminotransferase, mitochondrial: GOT2.
4-Methyl-2-oxopentanoate <=> L-Leucine. L-Leucine + 2-Oxoglutarate <=> 4-Methyl-2-oxopentanoate + L-Glutamate (R01090, EC 2.6.1.42). Catalysed by branched-chain amino acid aminotransferase: BCAT2, BCAT1.
4-Methyl-2-oxopentanoate => 3-Methylbutanoyl-CoA. 4-Methyl-2-oxopentanoate + CoA + NAD+ <=> 3-Methylbutanoyl-CoA + CO2 + NADH + H+ (R01651, EC 1.2.1.25). Catalysed by 2-oxoisovalerate dehydrogenase E1 component subunit alpha: BCKDHA; 2-oxoisovalerate dehydrogenase E1 component subunit beta: BCKDHB; dihydrolipoyl dehydrogenase: 132514715, DLD; 2-oxoisovalerate dehydrogenase E2 component (dihydrolipoyl transacylase): DBT.
L-Alanine <=> Pyruvate. L-Alanine + Glyoxylate <=> Pyruvate + Glycine (R00369, EC 2.6.1.44). Catalysed by alanine-glyoxylate transaminase / (R)-3-amino-2-methylpropionate-pyruvate transaminase: AGXT2; alanine-glyoxylate transaminase / serine-glyoxylate transaminase / serine-pyruvate transaminase: AGXT (132521573).
Links 2-Oxo-5-methylthiopentanoic acid and Homomethionine. 2-Oxo-5-methylthiopentanoic acid + L-Amino acid <=> Homomethionine + 2-Oxo acid (R08622, EC 2.6.1.-). Catalysed by branched-chain amino acid aminotransferase: BCAT2, BCAT1.
Links 2-Oxo-6-methylthiohexanoic acid and Dihomomethionine. 2-Oxo-6-methylthiohexanoic acid + L-Amino acid <=> Dihomomethionine + 2-Oxo acid (R08626, EC 2.6.1.-). Catalysed by branched-chain amino acid aminotransferase: BCAT2, BCAT1.

The pathway described above: 2-Oxocarboxylic acid metabolism - Lagenorhynchus albirostris (white-beaked dolphin)
KEGG pathway lalb01210
Class: Pathway map

[Modules complete in this genome]
Lysine degradation, lysine => saccharopine => acetoacetyl-CoA (M00032)
Citrate cycle, first carbon oxidation, oxaloacetate => 2-oxoglutarate (M00010)
Citrate cycle, second carbon oxidation, 2-oxoglutarate => oxaloacetate (M00011)
Pyruvate oxidation, pyruvate => acetyl-CoA (M00307)
